(S)-reticuline biosynthesis I in an organism or community that the file does not name
Subsystem of Mada106 (Talon-Jost/SynCom), a genome-scale metabolic model of an organism or community that the file does not name. It holds 4 reactions and 2 genes.

- 2-Oxoglutarate + L-Tryptophan <=> L-Glutamate + Indolepyruvate in the cytosol. L-Tryptophan:2-oxoglutarate aminotransferase (EC 2.6.1.1, 2.6.1.57, 2.6.1.27), encoded by gnl_DSMZ_unitig_0_quiver_consensus_525012_523801. KEGG R00684; MetaNetX MNXR104947.
- 2-Oxoglutarate + 5-Hydroxy-L-tryptophan <=> L-Glutamate + 5-Hydroxyindolepyruvate in the cytosol. 5-Hydroxy-L-tryptophan:2-oxoglutarate aminotransferase (EC 2.6.1.1, 2.6.1.57, 2.6.1.27), encoded by gnl_DSMZ_unitig_0_quiver_consensus_525012_523801. MetaNetX MNXR107675.
- O2 + L-Tyrosine + Tetrahydrobiopterin => H2O + Dihydrobiopterin + L-Dopa in the cytosol. L-Tyrosine,tetrahydrobiopterin:oxygen oxidoreductase (3-hydroxylating) (EC 1.14.16.2), encoded by gnl_DSMZ_unitig_0_quiver_consensus_2694053_2693163. MetaNetX MNXR107188.
- O2 + L-Tyrosine + Tetrahydrobiopterin => L-Dopa + 4a-Hydroxytetrahydrobiopterin in the cytosol. L-tyrosine,tetrahydrobiopterin:oxygen oxidoreductase(3-hydroxylating) (EC 1.14.16.2), encoded by gnl_DSMZ_unitig_0_quiver_consensus_2694053_2693163. MetaNetX MNXR110900.